Cardiolipin Biosynthesis CL(a-13:0/i-12:0/i-14:0/a-15:0)[rac] (SMP0375627)

Organism: Homo sapiens
Category: Metabolite Pathway / Metabolic

Summary:
Cardiolipin (CL) is an important component of the inner mitochondrial membrane where it constitutes about 20% of the total lipid composition. It is essential for the optimal function of numerous enzymes that are involved in mitochondrial energy metabolism (Wikipedia). Cardiolipin biosynthesis occurs mainly in the mitochondria, but there also exists an alternative synthesis route for CDP-diacylglycerol that takes place in the endoplasmic reticulum. This second route may supplement this pathway. All membrane-localized enzymes are coloured dark green in the image. First, dihydroxyacetone phosphate (or glycerone phosphate) from glycolysis is used by the cytosolic enzyme glycerol-3-phosphate dehydrogenase [NAD(+)] to synthesize sn-glycerol 3-phosphate. Second, the mitochondrial outer membrane enzyme glycerol-3-phosphate acyltransferase esterifies an acyl-group to the sn-1 position of sn-glycerol 3-phosphate to form 1-acyl-sn-glycerol 3-phosphate (lysophosphatidic acid or LPA). Third, the enzyme 1-acyl-sn-glycerol-3-phosphate acyltransferase converts LPA into phosphatidic acid (PA or 1,2-diacyl-sn-glycerol 3-phosphate) by esterifying an acyl-group to the sn-2 position of the glycerol backbone. PA is then transferred to the inner mitochondrial membrane to continue cardiolipin synthesis. Fourth, magnesium-dependent phosphatidate cytidylyltransferase catalyzes the conversion of PA into CDP-diacylglycerol. Fifth, CDP-diacylglycerol--glycerol-3-phosphate 3-phosphatidyltransferase synthesizes phosphatidylglycerophosphate (PGP). Sixth, phosphatidylglycerophosphatase and protein-tyrosine phosphatase dephosphorylates PGP to form phosphatidylglycerol (PG). Last, cardiolipin synthase catalyzes the synthesis of cardiolipin by transferring a phosphatidyl group from a second CDP-diacylglycerol to PG. It requires a divalent metal cation cofactor.

Proteins:
Glycerol-3-phosphate dehydrogenase [NAD(+)], cytoplasmic (GPD1, P21695); 1-Acyl-sn-glycerol-3-phosphate acyltransferase epsilon (AGPAT5, Q9NUQ2); Phosphatidate cytidylyltransferase 2 (CDS2, O95674); CDP-diacylglycerol--glycerol-3-phosphate 3-phosphatidyltransferase, mitochondrial (PGS1, Q32NB8); Phosphatidylglycerophosphatase and protein-tyrosine phosphatase 1 (PTPMT1, Q8WUK0); Cardiolipin synthase (CRLS1, Q9UJA2); Glycerol-3-phosphate acyltransferase

Genes in the diagram:
GPAM

Metabolites:
Anteisotridecanoyl-CoA; CDP-DG(a-13:0/i-12:0); CDP-DG(i-14:0/a-15:0); Coenzyme A; Cytidine monophosphate; Cytidine triphosphate; Dihydroxyacetone phosphate; Glycerol 3-phosphate; Hydrogen Ion; Isododecanoyl-CoA; LysoPA(a-13:0/0:0); NAD; NADH; PA(a-13:0/i-12:0); PG(16:0/16:0); PGP(a-13:0/i-12:0); Phosphate; Pyrophosphate; Water

Reactions among these elements:
1. Dihydroxyacetone phosphate + NADH => Glycerol 3-phosphate + NAD; catalysed by Glycerol-3-phosphate dehydrogenase [NAD(+)], cytoplasmic (GPD1)
2. Anteisotridecanoyl-CoA + Glycerol 3-phosphate => Coenzyme A + LysoPA(a-13:0/0:0); catalysed by Glycerol-3-phosphate acyltransferase (GPAM)
3. LysoPA(a-13:0/0:0) + Isododecanoyl-CoA => PA(a-13:0/i-12:0) + Coenzyme A; catalysed by 1-Acyl-sn-glycerol-3-phosphate acyltransferase epsilon (AGPAT5)
4. Cytidine triphosphate + PA(a-13:0/i-12:0) => Pyrophosphate + CDP-DG(a-13:0/i-12:0); catalysed by Phosphatidate cytidylyltransferase 2 (CDS2)
5. CDP-DG(a-13:0/i-12:0) + Glycerol 3-phosphate => PGP(a-13:0/i-12:0) + Cytidine monophosphate; catalysed by CDP-diacylglycerol--glycerol-3-phosphate 3-phosphatidyltransferase, mitochondrial (PGS1)

References:
PMID 16678169, PMID 21173190, PMID 22409430, PMID 18238778, PMID 16460752, PMID 24549054, PMID 7772607, PMID 14702039, PMID 17974005